firefly bioluminescence in Bacteroides caecimuris
Subsystem of I48 (AGStecher/OMM12-Resource), a genome-scale metabolic model of Bacteroides caecimuris. It holds 15 reactions and 5 genes.

reaction | equation | compartment | EC | gene rule | PMID
cellobiose glucohydrolase | H2O + CELB → 2 beta-D-Glucose | cytosol | 3.2.1.21 | QQR15881_1 or QQR16397_1 or QQR16412_1 or QQR16511_1 or QQR19018_1 | -
cellobiose glucohydrolase | H2O + CELB → 2 D-Glucose | cytosol | 3.2.1.21 | QQR15881_1 or QQR16397_1 or QQR16412_1 or QQR16511_1 or QQR19018_1 | -
beta-glucosidase (methyl-alpha-D-glucoside) | H2O + alpha-Methyl-D-glucoside ⇌ D-Glucose + Methanol | cytosol | 3.2.1.21 | QQR15881_1 or QQR16397_1 or QQR16412_1 or QQR16511_1 or QQR19018_1 | -
beta-glucosidase | H2O + beta-Methylglucoside ⇌ D-Glucose + Methanol | cytosol | 3.2.1.21 | QQR15881_1 or QQR16397_1 or QQR16412_1 or QQR16511_1 or QQR19018_1 | -
beta-D-Glucosyl-2-coumarinate glucohydrolase | H2O + beta-D-Glucosyl-2-coumarinate → D-Glucose + 2-Coumarinate | cytosol | 3.2.1.21 | QQR15881_1 or QQR16397_1 or QQR16412_1 or QQR16511_1 or QQR19018_1 | -
D-Glucoside glucohydrolase | H2O + D-Glucoside → D-Glucose + ROH | cytosol | 3.2.1.21 | QQR15881_1 or QQR16397_1 or QQR16412_1 or QQR16511_1 or QQR19018_1 | -
Cyanoglycoside glucohydrolase | H2O + Cyanoglycoside → D-Glucose + Cyanohydrin | cytosol | 3.2.1.21 | QQR15881_1 or QQR16397_1 or QQR16412_1 or QQR16511_1 or QQR19018_1 | -
cellobiose glucohydrolase | H2O + beta-Cellobiose → 2 beta-D-Glucose | cytosol | 3.2.1.21 | QQR15881_1 or QQR16397_1 or QQR16412_1 or QQR16511_1 or QQR19018_1 | -
cellobiose glucohydrolase | H2O + alpha-Cellobiose → 2 ALPHA-D-GLUCOSE | cytosol | 3.2.1.21 | QQR15881_1 or QQR16397_1 or QQR16412_1 or QQR16511_1 or QQR19018_1 | -
Cyanoglycoside glucohydrolase | H2O + Cyanoglycoside → beta-D-Glucose + Cyanohydrin | cytosol | 3.2.1.21 | QQR15881_1 or QQR16397_1 or QQR16412_1 or QQR16511_1 or QQR19018_1 | -
Cyanoglycoside glucohydrolase | H2O + Cyanoglycoside → Cyanohydrin + ALPHA-D-GLUCOSE | cytosol | 3.2.1.21 | QQR15881_1 or QQR16397_1 or QQR16412_1 or QQR16511_1 or QQR19018_1 | -
beta-D-Glucosyl-2-coumarinate glucohydrolase | H2O + beta-D-Glucosyl-2-coumarinate → beta-D-Glucose + 2-Coumarinate | cytosol | 3.2.1.21 | QQR15881_1 or QQR16397_1 or QQR16412_1 or QQR16511_1 or QQR19018_1 | -
beta-D-Glucosyl-2-coumarinate glucohydrolase | H2O + beta-D-Glucosyl-2-coumarinate → 2-Coumarinate + ALPHA-D-GLUCOSE | cytosol | 3.2.1.21 | QQR15881_1 or QQR16397_1 or QQR16412_1 or QQR16511_1 or QQR19018_1 | -
1,4-beta-D-Glucan glucohydrolase | H2O + Cellulose → beta-D-Glucose | cytosol | 3.2.1.21 | QQR15881_1 or QQR16397_1 or QQR16412_1 or QQR16511_1 or QQR19018_1 | -
Extracellular cellulose degradation | 499 H2O + Cellulose-e0 → 500 D-Glucose | extracellular space | 3.2.1.21 | QQR15881_1 or QQR16397_1 or QQR16412_1 or QQR16511_1 or QQR19018_1 | -

Genes: QQR15881_1, QQR16397_1, QQR16412_1, QQR16511_1, QQR19018_1